AGORA2 Salmonella enterica subsp enterica serovar Newport str CVM 19567: Lysine metabolism
Organism: Salmonella enterica subsp enterica serovar Newport str CVM 19567
21 reactions and 25 genes.

1. 2-oxodipate:lipoamide 2-oxidoreductase(decarboxylating and acceptor-succinylating)
   2-oxoadipate(2-) + CoA + NAD+ → CO2 + glutaryl-CoA(5-) + NADH  (cytosol)
   Genes: WP_000972975.1

2. Lysine biosynthesis AAA pathway 2/AcetylCoA to Lysine
   N2-Acetyl-L-aminoadipyl-delta-phosphate + NADPH → N2-Acetyl-L-aminoadipate semialdehyde + NADP+ + phosphate  (cytosol)
   Genes: SEEN567_RS37180 or WP_001289141.1 or WP_000799940.1

3. N2-(D-1-carboxylethyl)-L-lysine:NADP+ oxidoreductase (L-lysine-forming)
   H2O + Lysopine + NADP+ ⇌ H+ + L-lysine + NADPH + Pyruvate  (cytosol)
   Genes: WP_000412193.1 or SEEN567_RS41265

4. Lysine 2,3-aminomutase (EC 5.4.3.2)
   L-lysine ⇌ (3S)-3,6-Diaminohexanoate  (cytosol)
   Genes: SEEN567_RS24430

5. lysine decarboxylase, EC 4.1.1.18
   H+ + L-lysine → 1,5-Diaminopentane + CO2  (cytosol)
   Genes: (WP_001278580.1 or WP_000978691.1) or SEEN567_RS39065 or SEEN567_RS36380

6. Cadaverine aminotranferase
   1,5-Diaminopentane + 2-Oxoglutarate → L-glutamate + H2O + H+ + Piperideine  (cytosol)

7. 5-aminopentanoate:2-oxoglutarate aminotransferase, EC 2.6.1.48
   5-Aminopentanoate + 2-Oxoglutarate ⇌ L-glutamate + 5-Oxopentanoate  (cytosol)

8. succinyldiaminopimelate transaminase, EC 2.6.1.17
   2-Oxoglutarate + N-Succinyl-LL-2,6-diaminoheptanedioate ⇌ L-glutamate + N-Succinyl-2-L-amino-6-oxoheptanedioate  (cytosol)
   Genes: 796735.3.29_8.peg

9. glutarate-semialdehyde:NAD+ oxidoreductase, EC 1.2.1.20
   H2O + NAD+ + 5-Oxopentanoate ⇌ Glutarate + 2 H+ + NADH  (cytosol)

10. glutaryl-CoA synthetase, EC 6.2.1.6
   ATP + CoA + Glutarate → ADP + glutaryl-CoA(5-) + phosphate  (cytosol)

11. Piperideine dehydrogenase, EC 1.5.1
   2 H2O + NAD+ + Piperideine → 5-Aminopentanoate + H+ + NADH  (cytosol)

12. Lysine racemase
   L-lysine ⇌ D-lysine  (cytosol)
   Genes: SEEN567_RS43110 or SEEN567_RS31940

13. 4-hydroxy-tetrahydrodipicolinate synthase
   L-Aspartate 4-semialdehyde + Pyruvate ⇌ 4-hydroxy-tetrahydrodipicolinate + H2O + H+  (cytosol)
   Genes: 796735.3.2944.peg or 796735.3.4085.peg

14. 4-hydroxy-tetrahydrodipicolinate reductase
   4-hydroxy-tetrahydrodipicolinate + H+ + NADH ⇌ H2O + NAD+ + 2,3,4,5-Tetrahydrodipicolinate  (cytosol)
   Genes: 796735.3.531.peg

15. tetrahydrodipicolinate succinylase, EC 2.3.1.117
   H2O + Succinyl-CoA + 2,3,4,5-Tetrahydrodipicolinate → CoA + N-Succinyl-2-L-amino-6-oxoheptanedioate  (cytosol)
   Genes: 796735.3.2738.peg

16. N-acetyl-L,L-diaminopimelate deacetylase, EC 3.5.1.47
   H2O + N6-Acetyl-LL-2,6-diaminoheptanedioate ⇌ LL-2,6-Diaminoheptanedioate + Acetate  (cytosol)
   Genes: 796735.3.1868_17.peg

17. diaminopimelate epimerase, EC 5.1.1.7
   LL-2,6-Diaminoheptanedioate ⇌ meso-2,6-Diaminoheptanedioate  (cytosol)
   Genes: SEEN567_RS32115 or WP_001160671.1

18. diaminopimelate decarboxylase, EC 4.1.1.20
   meso-2,6-Diaminoheptanedioate + H+ → CO2 + L-lysine  (cytosol)
   Genes: 796735.3.4213_21.peg or 796735.3.718_21.peg

19. HMR 6975, EC 2.1.1.43
   S-Adenosyl-L-methionine + Peptidyl-L-lysine → Protein N6-Methyl-L-Lysine + S-Adenosyl-L-homocysteine  (cytosol)
   Genes: SEEN567_RS43665

20. S-Adenosyl-L-Methionine:Cytochrome-C-L-Lysine N6-Methyltransferase, EC 2.1.1.43
   Protein N6-Methyl-L-Lysine + S-Adenosyl-L-methionine → Protein N6,N6-dimethyl-L-lysine + S-Adenosyl-L-homocysteine  (cytosol)
   Genes: SEEN567_RS43665

21. succinyl-diaminopimelate desuccinylase, EC 3.5.1.18
   H2O + N-Succinyl-LL-2,6-diaminoheptanedioate → LL-2,6-Diaminoheptanedioate + Succinate  (cytosol)
   Genes: 796735.3.4091.peg

Genes: WP_000972975.1, 796735.3.531.peg, 796735.3.2944.peg, 796735.3.4085.peg, SEEN567_RS37180, WP_001289141.1, WP_000799940.1, WP_000412193.1, SEEN567_RS41265, 796735.3.1868_17.peg, 796735.3.4213_21.peg, 796735.3.718_21.peg, SEEN567_RS32115, WP_001160671.1, SEEN567_RS43665, SEEN567_RS24430, WP_001278580.1, WP_000978691.1, SEEN567_RS39065, SEEN567_RS36380, SEEN567_RS43110, SEEN567_RS31940, 796735.3.4091.peg, 796735.3.29_8.peg, 796735.3.2738.peg